Riboflavin metabolism in Campylobacter hominis ATCC BAA 381
Subsystem of EMBL GEMs Campylobacter hominis ATCC BAA 381, a genome-scale metabolic model of Campylobacter hominis ATCC BAA 381. It holds 3 reactions and 3 genes.
The model file names no subsystems; reactions are grouped by the subsystem or pathway that their identifiers have in BiGG, VMH, KEGG or MetaCyc, so a group may be only a fragment of its pathway.

- FMN + H2O -> Phosphate + Riboflavin in the cytosol. ACP1 FMN (EC 3.1.3.2), encoded by WP_012109165.1.
- GTP + 3 H2O -> Formate + 2 H+ + Diphosphate + 2 5 Diamino 6 hydroxy 4 5 phosphoribosylamino pyrimidine in the cytosol. GTP cyclohydrolase II, encoded by WP_012109517.1.
- H+ + H2O + 2 5 Diamino 6 hydroxy 4 5 phosphoribosylamino pyrimidine -> 5-Amino-6-(5'-phosphoribosylamino)uracil + Ammonium in the cytosol. Diaminohydroxyphosphoribosylaminopyrimidine deaminase, encoded by WP_011991591.1.

Genes: WP_012109165.1, WP_011991591.1, WP_012109517.1